One subsystem of Astrocyte with PAP GSMM (SchroederLabWSU/ecMMU1868-TPS), a genome-scale metabolic model of Mus musculus: 1421 reactions and 65 genes (part 12 of 12).

- Proton [endoplasmic_reticulum] + lovastatin-hydroxyacid form [endoplasmic_reticulum] + Nicotinamide Adenine Dinucleotide Phosphate - Reduced [endoplasmic_reticulum] + Oxygen [endoplasmic_reticulum] + 0.228801 prot_A0A0G2JE14 [cytoplasm] → 6'-beta-hydroxy-lovastatin-acid form [endoplasmic_reticulum] + Water [endoplasmic_reticulum] + Nicotinamide Adenine Dinucleotide Phosphate [endoplasmic_reticulum]. Hydroxylation of lovastatin-hydroxyacid form to 6-beta-hydroxy-lovastatin-acid form, encoded by Cyp3a59.
- Proton [endoplasmic_reticulum] + lovastatin-hydroxyacid form [endoplasmic_reticulum] + Nicotinamide Adenine Dinucleotide Phosphate - Reduced [endoplasmic_reticulum] + Oxygen [endoplasmic_reticulum] + 1.23229 prot_D3YYZ0 [cytoplasm] → 6'-beta-hydroxy-lovastatin-acid form [endoplasmic_reticulum] + Water [endoplasmic_reticulum] + Nicotinamide Adenine Dinucleotide Phosphate [endoplasmic_reticulum]. Hydroxylation of lovastatin-hydroxyacid form to 6-beta-hydroxy-lovastatin-acid form, encoded by Cyp3a57.
- Proton [endoplasmic_reticulum] + lovastatin-hydroxyacid form [endoplasmic_reticulum] + Nicotinamide Adenine Dinucleotide Phosphate - Reduced [endoplasmic_reticulum] + Oxygen [endoplasmic_reticulum] + 0.224103 prot_Q9JMA7 [cytoplasm] → 6'-beta-hydroxy-lovastatin-acid form [endoplasmic_reticulum] + Water [endoplasmic_reticulum] + Nicotinamide Adenine Dinucleotide Phosphate [endoplasmic_reticulum]. Hydroxylation of lovastatin-hydroxyacid form to 6-beta-hydroxy-lovastatin-acid form, encoded by Cyp3a41b.
- Proton [endoplasmic_reticulum] + lovastatin-hydroxyacid form [endoplasmic_reticulum] + Nicotinamide Adenine Dinucleotide Phosphate - Reduced [endoplasmic_reticulum] + Oxygen [endoplasmic_reticulum] + 0.131597 prot_Q9JMA7 [cytoplasm] → 6'-beta-hydroxy-lovastatin-acid form [endoplasmic_reticulum] + Water [endoplasmic_reticulum] + Nicotinamide Adenine Dinucleotide Phosphate [endoplasmic_reticulum]. Hydroxylation of lovastatin-hydroxyacid form to 6-beta-hydroxy-lovastatin-acid form, encoded by Cyp3a41a.
- Proton [endoplasmic_reticulum] + lovastatin-hydroxyacid form [endoplasmic_reticulum] + Nicotinamide Adenine Dinucleotide Phosphate - Reduced [endoplasmic_reticulum] + Oxygen [endoplasmic_reticulum] + 0.13059 prot_D3Z707 [cytoplasm] → 6'-exomethylene-lovastatin-acid form [endoplasmic_reticulum] + 2 Water [endoplasmic_reticulum] + Nicotinamide Adenine Dinucleotide Phosphate [endoplasmic_reticulum]. Hydroxylation of lovastatin-hydroxyacid form to 6-beta-hydroxy-lovastatin-acid form, encoded by Cyp3a25.
- Proton [endoplasmic_reticulum] + lovastatin-hydroxyacid form [endoplasmic_reticulum] + Nicotinamide Adenine Dinucleotide Phosphate - Reduced [endoplasmic_reticulum] + Oxygen [endoplasmic_reticulum] + 0.127608 prot_P56655 [cytoplasm] → 6'-exomethylene-lovastatin-acid form [endoplasmic_reticulum] + 2 Water [endoplasmic_reticulum] + Nicotinamide Adenine Dinucleotide Phosphate [endoplasmic_reticulum]. Hydroxylation of lovastatin-hydroxyacid form to 6-beta-hydroxy-lovastatin-acid form, encoded by Cyp2c38.
- Proton [endoplasmic_reticulum] + lovastatin-hydroxyacid form [endoplasmic_reticulum] + Nicotinamide Adenine Dinucleotide Phosphate - Reduced [endoplasmic_reticulum] + Oxygen [endoplasmic_reticulum] + 0.126443 prot_Q64458 [cytoplasm] → 6'-exomethylene-lovastatin-acid form [endoplasmic_reticulum] + 2 Water [endoplasmic_reticulum] + Nicotinamide Adenine Dinucleotide Phosphate [endoplasmic_reticulum]. Hydroxylation of lovastatin-hydroxyacid form to 6-beta-hydroxy-lovastatin-acid form, encoded by Cyp2c29.
- Proton [endoplasmic_reticulum] + lovastatin-hydroxyacid form [endoplasmic_reticulum] + Nicotinamide Adenine Dinucleotide Phosphate - Reduced [endoplasmic_reticulum] + Oxygen [endoplasmic_reticulum] + 0.126695 prot_P56656 [cytoplasm] → 6'-exomethylene-lovastatin-acid form [endoplasmic_reticulum] + 2 Water [endoplasmic_reticulum] + Nicotinamide Adenine Dinucleotide Phosphate [endoplasmic_reticulum]. Hydroxylation of lovastatin-hydroxyacid form to 6-beta-hydroxy-lovastatin-acid form, encoded by Cyp2c39.
- Proton [endoplasmic_reticulum] + lovastatin-hydroxyacid form [endoplasmic_reticulum] + Nicotinamide Adenine Dinucleotide Phosphate - Reduced [endoplasmic_reticulum] + Oxygen [endoplasmic_reticulum] + 0.526455 prot_Q3UW87 [cytoplasm] → 6'-exomethylene-lovastatin-acid form [endoplasmic_reticulum] + 2 Water [endoplasmic_reticulum] + Nicotinamide Adenine Dinucleotide Phosphate [endoplasmic_reticulum]. Hydroxylation of lovastatin-hydroxyacid form to 6-beta-hydroxy-lovastatin-acid form, encoded by Cyp3a13.
- Proton [endoplasmic_reticulum] + lovastatin-hydroxyacid form [endoplasmic_reticulum] + Nicotinamide Adenine Dinucleotide Phosphate - Reduced [endoplasmic_reticulum] + Oxygen [endoplasmic_reticulum] + 0.357375 prot_Q2KHL4 [cytoplasm] → 6'-exomethylene-lovastatin-acid form [endoplasmic_reticulum] + 2 Water [endoplasmic_reticulum] + Nicotinamide Adenine Dinucleotide Phosphate [endoplasmic_reticulum]. Hydroxylation of lovastatin-hydroxyacid form to 6-beta-hydroxy-lovastatin-acid form, encoded by Cyp3a16.
- Proton [endoplasmic_reticulum] + lovastatin-hydroxyacid form [endoplasmic_reticulum] + Nicotinamide Adenine Dinucleotide Phosphate - Reduced [endoplasmic_reticulum] + Oxygen [endoplasmic_reticulum] + 3.34191 prot_Q9EQW4 [cytoplasm] → 6'-exomethylene-lovastatin-acid form [endoplasmic_reticulum] + 2 Water [endoplasmic_reticulum] + Nicotinamide Adenine Dinucleotide Phosphate [endoplasmic_reticulum]. Hydroxylation of lovastatin-hydroxyacid form to 6-beta-hydroxy-lovastatin-acid form, encoded by Cyp3a44.
- Proton [endoplasmic_reticulum] + lovastatin-hydroxyacid form [endoplasmic_reticulum] + Nicotinamide Adenine Dinucleotide Phosphate - Reduced [endoplasmic_reticulum] + Oxygen [endoplasmic_reticulum] + 0.304686 prot_Q3UEN8 [cytoplasm] → 6'-exomethylene-lovastatin-acid form [endoplasmic_reticulum] + 2 Water [endoplasmic_reticulum] + Nicotinamide Adenine Dinucleotide Phosphate [endoplasmic_reticulum]. Hydroxylation of lovastatin-hydroxyacid form to 6-beta-hydroxy-lovastatin-acid form, encoded by Cyp3a11.
- Proton [endoplasmic_reticulum] + lovastatin-hydroxyacid form [endoplasmic_reticulum] + Nicotinamide Adenine Dinucleotide Phosphate - Reduced [endoplasmic_reticulum] + Oxygen [endoplasmic_reticulum] + 0.228801 prot_A0A0G2JE14 [cytoplasm] → 6'-exomethylene-lovastatin-acid form [endoplasmic_reticulum] + 2 Water [endoplasmic_reticulum] + Nicotinamide Adenine Dinucleotide Phosphate [endoplasmic_reticulum]. Hydroxylation of lovastatin-hydroxyacid form to 6-beta-hydroxy-lovastatin-acid form, encoded by Cyp3a59.
- Proton [endoplasmic_reticulum] + lovastatin-hydroxyacid form [endoplasmic_reticulum] + Nicotinamide Adenine Dinucleotide Phosphate - Reduced [endoplasmic_reticulum] + Oxygen [endoplasmic_reticulum] + 1.23229 prot_D3YYZ0 [cytoplasm] → 6'-exomethylene-lovastatin-acid form [endoplasmic_reticulum] + 2 Water [endoplasmic_reticulum] + Nicotinamide Adenine Dinucleotide Phosphate [endoplasmic_reticulum]. Hydroxylation of lovastatin-hydroxyacid form to 6-beta-hydroxy-lovastatin-acid form, encoded by Cyp3a57.
- Proton [endoplasmic_reticulum] + lovastatin-hydroxyacid form [endoplasmic_reticulum] + Nicotinamide Adenine Dinucleotide Phosphate - Reduced [endoplasmic_reticulum] + Oxygen [endoplasmic_reticulum] + 0.224103 prot_Q9JMA7 [cytoplasm] → 6'-exomethylene-lovastatin-acid form [endoplasmic_reticulum] + 2 Water [endoplasmic_reticulum] + Nicotinamide Adenine Dinucleotide Phosphate [endoplasmic_reticulum]. Hydroxylation of lovastatin-hydroxyacid form to 6-beta-hydroxy-lovastatin-acid form, encoded by Cyp3a41b.
- Proton [endoplasmic_reticulum] + lovastatin-hydroxyacid form [endoplasmic_reticulum] + Nicotinamide Adenine Dinucleotide Phosphate - Reduced [endoplasmic_reticulum] + Oxygen [endoplasmic_reticulum] + 0.131597 prot_Q9JMA7 [cytoplasm] → 6'-exomethylene-lovastatin-acid form [endoplasmic_reticulum] + 2 Water [endoplasmic_reticulum] + Nicotinamide Adenine Dinucleotide Phosphate [endoplasmic_reticulum]. Hydroxylation of lovastatin-hydroxyacid form to 6-beta-hydroxy-lovastatin-acid form, encoded by Cyp3a41a.
- Adenosine Triphosphate [cytoplasm] + Water [cytoplasm] + lovastatin lactone form [cytoplasm] + 0.674626 prot_A0A0G2JF49 [cytoplasm] → Adenosine Diphosphate [cytoplasm] + Proton [cytoplasm] + lovastatin lactone form [extracellular] + Orthophosphate [cytoplasm]. Efflux of lovastatin lactone by P-gp from the enterocytes into lumen, encoded by Abcb1b.
- lovastatin lactone form [extracellular] → lovastatin lactone form [cytoplasm]. Uptake of lovastatin by enterocytes, no gene assigned.
- lovastatin lactone form [cytoplasm] → lovastatin lactone form [endoplasmic_reticulum]. LVSTitr, no gene assigned.
- Proton [endoplasmic_reticulum] + lovastatin lactone form [endoplasmic_reticulum] + Nicotinamide Adenine Dinucleotide Phosphate - Reduced [endoplasmic_reticulum] + Oxygen [endoplasmic_reticulum] + 0.13059 prot_D3Z707 [cytoplasm] → 3''-hydroxy-lovastatin lactone form [endoplasmic_reticulum] + Water [endoplasmic_reticulum] + Nicotinamide Adenine Dinucleotide Phosphate [endoplasmic_reticulum]. Oxidation of lovastatin to 3-hydroxy-lovastatin in hepatocytes, encoded by Cyp3a25.
- Proton [endoplasmic_reticulum] + lovastatin lactone form [endoplasmic_reticulum] + Nicotinamide Adenine Dinucleotide Phosphate - Reduced [endoplasmic_reticulum] + Oxygen [endoplasmic_reticulum] + 0.127608 prot_P56655 [cytoplasm] → 3''-hydroxy-lovastatin lactone form [endoplasmic_reticulum] + Water [endoplasmic_reticulum] + Nicotinamide Adenine Dinucleotide Phosphate [endoplasmic_reticulum]. Oxidation of lovastatin to 3-hydroxy-lovastatin in hepatocytes, encoded by Cyp2c38.
- Proton [endoplasmic_reticulum] + lovastatin lactone form [endoplasmic_reticulum] + Nicotinamide Adenine Dinucleotide Phosphate - Reduced [endoplasmic_reticulum] + Oxygen [endoplasmic_reticulum] + 0.126443 prot_Q64458 [cytoplasm] → 3''-hydroxy-lovastatin lactone form [endoplasmic_reticulum] + Water [endoplasmic_reticulum] + Nicotinamide Adenine Dinucleotide Phosphate [endoplasmic_reticulum]. Oxidation of lovastatin to 3-hydroxy-lovastatin in hepatocytes, encoded by Cyp2c29.
- Proton [endoplasmic_reticulum] + lovastatin lactone form [endoplasmic_reticulum] + Nicotinamide Adenine Dinucleotide Phosphate - Reduced [endoplasmic_reticulum] + Oxygen [endoplasmic_reticulum] + 0.126695 prot_P56656 [cytoplasm] → 3''-hydroxy-lovastatin lactone form [endoplasmic_reticulum] + Water [endoplasmic_reticulum] + Nicotinamide Adenine Dinucleotide Phosphate [endoplasmic_reticulum]. Oxidation of lovastatin to 3-hydroxy-lovastatin in hepatocytes, encoded by Cyp2c39.
- Proton [endoplasmic_reticulum] + lovastatin lactone form [endoplasmic_reticulum] + Nicotinamide Adenine Dinucleotide Phosphate - Reduced [endoplasmic_reticulum] + Oxygen [endoplasmic_reticulum] + 0.526455 prot_Q3UW87 [cytoplasm] → 3''-hydroxy-lovastatin lactone form [endoplasmic_reticulum] + Water [endoplasmic_reticulum] + Nicotinamide Adenine Dinucleotide Phosphate [endoplasmic_reticulum]. Oxidation of lovastatin to 3-hydroxy-lovastatin in hepatocytes, encoded by Cyp3a13.
- Proton [endoplasmic_reticulum] + lovastatin lactone form [endoplasmic_reticulum] + Nicotinamide Adenine Dinucleotide Phosphate - Reduced [endoplasmic_reticulum] + Oxygen [endoplasmic_reticulum] + 0.357375 prot_Q2KHL4 [cytoplasm] → 3''-hydroxy-lovastatin lactone form [endoplasmic_reticulum] + Water [endoplasmic_reticulum] + Nicotinamide Adenine Dinucleotide Phosphate [endoplasmic_reticulum]. Oxidation of lovastatin to 3-hydroxy-lovastatin in hepatocytes, encoded by Cyp3a16.
- Proton [endoplasmic_reticulum] + lovastatin lactone form [endoplasmic_reticulum] + Nicotinamide Adenine Dinucleotide Phosphate - Reduced [endoplasmic_reticulum] + Oxygen [endoplasmic_reticulum] + 3.34191 prot_Q9EQW4 [cytoplasm] → 3''-hydroxy-lovastatin lactone form [endoplasmic_reticulum] + Water [endoplasmic_reticulum] + Nicotinamide Adenine Dinucleotide Phosphate [endoplasmic_reticulum]. Oxidation of lovastatin to 3-hydroxy-lovastatin in hepatocytes, encoded by Cyp3a44.
- Proton [endoplasmic_reticulum] + lovastatin lactone form [endoplasmic_reticulum] + Nicotinamide Adenine Dinucleotide Phosphate - Reduced [endoplasmic_reticulum] + Oxygen [endoplasmic_reticulum] + 0.304686 prot_Q3UEN8 [cytoplasm] → 3''-hydroxy-lovastatin lactone form [endoplasmic_reticulum] + Water [endoplasmic_reticulum] + Nicotinamide Adenine Dinucleotide Phosphate [endoplasmic_reticulum]. Oxidation of lovastatin to 3-hydroxy-lovastatin in hepatocytes, encoded by Cyp3a11.
- Proton [endoplasmic_reticulum] + lovastatin lactone form [endoplasmic_reticulum] + Nicotinamide Adenine Dinucleotide Phosphate - Reduced [endoplasmic_reticulum] + Oxygen [endoplasmic_reticulum] + 0.228801 prot_A0A0G2JE14 [cytoplasm] → 3''-hydroxy-lovastatin lactone form [endoplasmic_reticulum] + Water [endoplasmic_reticulum] + Nicotinamide Adenine Dinucleotide Phosphate [endoplasmic_reticulum]. Oxidation of lovastatin to 3-hydroxy-lovastatin in hepatocytes, encoded by Cyp3a59.
- Proton [endoplasmic_reticulum] + lovastatin lactone form [endoplasmic_reticulum] + Nicotinamide Adenine Dinucleotide Phosphate - Reduced [endoplasmic_reticulum] + Oxygen [endoplasmic_reticulum] + 1.23229 prot_D3YYZ0 [cytoplasm] → 3''-hydroxy-lovastatin lactone form [endoplasmic_reticulum] + Water [endoplasmic_reticulum] + Nicotinamide Adenine Dinucleotide Phosphate [endoplasmic_reticulum]. Oxidation of lovastatin to 3-hydroxy-lovastatin in hepatocytes, encoded by Cyp3a57.
- Proton [endoplasmic_reticulum] + lovastatin lactone form [endoplasmic_reticulum] + Nicotinamide Adenine Dinucleotide Phosphate - Reduced [endoplasmic_reticulum] + Oxygen [endoplasmic_reticulum] + 0.224103 prot_Q9JMA7 [cytoplasm] → 3''-hydroxy-lovastatin lactone form [endoplasmic_reticulum] + Water [endoplasmic_reticulum] + Nicotinamide Adenine Dinucleotide Phosphate [endoplasmic_reticulum]. Oxidation of lovastatin to 3-hydroxy-lovastatin in hepatocytes, encoded by Cyp3a41b.
- Proton [endoplasmic_reticulum] + lovastatin lactone form [endoplasmic_reticulum] + Nicotinamide Adenine Dinucleotide Phosphate - Reduced [endoplasmic_reticulum] + Oxygen [endoplasmic_reticulum] + 0.131597 prot_Q9JMA7 [cytoplasm] → 3''-hydroxy-lovastatin lactone form [endoplasmic_reticulum] + Water [endoplasmic_reticulum] + Nicotinamide Adenine Dinucleotide Phosphate [endoplasmic_reticulum]. Oxidation of lovastatin to 3-hydroxy-lovastatin in hepatocytes, encoded by Cyp3a41a.
- Proton [endoplasmic_reticulum] + lovastatin lactone form [endoplasmic_reticulum] + Nicotinamide Adenine Dinucleotide Phosphate - Reduced [endoplasmic_reticulum] + Oxygen [endoplasmic_reticulum] + 0.13059 prot_D3Z707 [cytoplasm] → 6'-beta-hydroxy-lovastatin lactone form [endoplasmic_reticulum] + Water [endoplasmic_reticulum] + Nicotinamide Adenine Dinucleotide Phosphate [endoplasmic_reticulum]. Oxidation of lovastatin to 6-beta-hydroxy-lovastatin in hepatocytes, encoded by Cyp3a25.
- Proton [endoplasmic_reticulum] + lovastatin lactone form [endoplasmic_reticulum] + Nicotinamide Adenine Dinucleotide Phosphate - Reduced [endoplasmic_reticulum] + Oxygen [endoplasmic_reticulum] + 0.127608 prot_P56655 [cytoplasm] → 6'-beta-hydroxy-lovastatin lactone form [endoplasmic_reticulum] + Water [endoplasmic_reticulum] + Nicotinamide Adenine Dinucleotide Phosphate [endoplasmic_reticulum]. Oxidation of lovastatin to 6-beta-hydroxy-lovastatin in hepatocytes, encoded by Cyp2c38.
- Proton [endoplasmic_reticulum] + lovastatin lactone form [endoplasmic_reticulum] + Nicotinamide Adenine Dinucleotide Phosphate - Reduced [endoplasmic_reticulum] + Oxygen [endoplasmic_reticulum] + 0.126443 prot_Q64458 [cytoplasm] → 6'-beta-hydroxy-lovastatin lactone form [endoplasmic_reticulum] + Water [endoplasmic_reticulum] + Nicotinamide Adenine Dinucleotide Phosphate [endoplasmic_reticulum]. Oxidation of lovastatin to 6-beta-hydroxy-lovastatin in hepatocytes, encoded by Cyp2c29.
- Proton [endoplasmic_reticulum] + lovastatin lactone form [endoplasmic_reticulum] + Nicotinamide Adenine Dinucleotide Phosphate - Reduced [endoplasmic_reticulum] + Oxygen [endoplasmic_reticulum] + 0.126695 prot_P56656 [cytoplasm] → 6'-beta-hydroxy-lovastatin lactone form [endoplasmic_reticulum] + Water [endoplasmic_reticulum] + Nicotinamide Adenine Dinucleotide Phosphate [endoplasmic_reticulum]. Oxidation of lovastatin to 6-beta-hydroxy-lovastatin in hepatocytes, encoded by Cyp2c39.
- Proton [endoplasmic_reticulum] + lovastatin lactone form [endoplasmic_reticulum] + Nicotinamide Adenine Dinucleotide Phosphate - Reduced [endoplasmic_reticulum] + Oxygen [endoplasmic_reticulum] + 0.526455 prot_Q3UW87 [cytoplasm] → 6'-beta-hydroxy-lovastatin lactone form [endoplasmic_reticulum] + Water [endoplasmic_reticulum] + Nicotinamide Adenine Dinucleotide Phosphate [endoplasmic_reticulum]. Oxidation of lovastatin to 6-beta-hydroxy-lovastatin in hepatocytes, encoded by Cyp3a13.
- Proton [endoplasmic_reticulum] + lovastatin lactone form [endoplasmic_reticulum] + Nicotinamide Adenine Dinucleotide Phosphate - Reduced [endoplasmic_reticulum] + Oxygen [endoplasmic_reticulum] + 0.357375 prot_Q2KHL4 [cytoplasm] → 6'-beta-hydroxy-lovastatin lactone form [endoplasmic_reticulum] + Water [endoplasmic_reticulum] + Nicotinamide Adenine Dinucleotide Phosphate [endoplasmic_reticulum]. Oxidation of lovastatin to 6-beta-hydroxy-lovastatin in hepatocytes, encoded by Cyp3a16.
- Proton [endoplasmic_reticulum] + lovastatin lactone form [endoplasmic_reticulum] + Nicotinamide Adenine Dinucleotide Phosphate - Reduced [endoplasmic_reticulum] + Oxygen [endoplasmic_reticulum] + 3.34191 prot_Q9EQW4 [cytoplasm] → 6'-beta-hydroxy-lovastatin lactone form [endoplasmic_reticulum] + Water [endoplasmic_reticulum] + Nicotinamide Adenine Dinucleotide Phosphate [endoplasmic_reticulum]. Oxidation of lovastatin to 6-beta-hydroxy-lovastatin in hepatocytes, encoded by Cyp3a44.
- Proton [endoplasmic_reticulum] + lovastatin lactone form [endoplasmic_reticulum] + Nicotinamide Adenine Dinucleotide Phosphate - Reduced [endoplasmic_reticulum] + Oxygen [endoplasmic_reticulum] + 0.304686 prot_Q3UEN8 [cytoplasm] → 6'-beta-hydroxy-lovastatin lactone form [endoplasmic_reticulum] + Water [endoplasmic_reticulum] + Nicotinamide Adenine Dinucleotide Phosphate [endoplasmic_reticulum]. Oxidation of lovastatin to 6-beta-hydroxy-lovastatin in hepatocytes, encoded by Cyp3a11.
- Proton [endoplasmic_reticulum] + lovastatin lactone form [endoplasmic_reticulum] + Nicotinamide Adenine Dinucleotide Phosphate - Reduced [endoplasmic_reticulum] + Oxygen [endoplasmic_reticulum] + 0.228801 prot_A0A0G2JE14 [cytoplasm] → 6'-beta-hydroxy-lovastatin lactone form [endoplasmic_reticulum] + Water [endoplasmic_reticulum] + Nicotinamide Adenine Dinucleotide Phosphate [endoplasmic_reticulum]. Oxidation of lovastatin to 6-beta-hydroxy-lovastatin in hepatocytes, encoded by Cyp3a59.
- Proton [endoplasmic_reticulum] + lovastatin lactone form [endoplasmic_reticulum] + Nicotinamide Adenine Dinucleotide Phosphate - Reduced [endoplasmic_reticulum] + Oxygen [endoplasmic_reticulum] + 1.23229 prot_D3YYZ0 [cytoplasm] → 6'-beta-hydroxy-lovastatin lactone form [endoplasmic_reticulum] + Water [endoplasmic_reticulum] + Nicotinamide Adenine Dinucleotide Phosphate [endoplasmic_reticulum]. Oxidation of lovastatin to 6-beta-hydroxy-lovastatin in hepatocytes, encoded by Cyp3a57.
- Proton [endoplasmic_reticulum] + lovastatin lactone form [endoplasmic_reticulum] + Nicotinamide Adenine Dinucleotide Phosphate - Reduced [endoplasmic_reticulum] + Oxygen [endoplasmic_reticulum] + 0.224103 prot_Q9JMA7 [cytoplasm] → 6'-beta-hydroxy-lovastatin lactone form [endoplasmic_reticulum] + Water [endoplasmic_reticulum] + Nicotinamide Adenine Dinucleotide Phosphate [endoplasmic_reticulum]. Oxidation of lovastatin to 6-beta-hydroxy-lovastatin in hepatocytes, encoded by Cyp3a41b.
- Proton [endoplasmic_reticulum] + lovastatin lactone form [endoplasmic_reticulum] + Nicotinamide Adenine Dinucleotide Phosphate - Reduced [endoplasmic_reticulum] + Oxygen [endoplasmic_reticulum] + 0.131597 prot_Q9JMA7 [cytoplasm] → 6'-beta-hydroxy-lovastatin lactone form [endoplasmic_reticulum] + Water [endoplasmic_reticulum] + Nicotinamide Adenine Dinucleotide Phosphate [endoplasmic_reticulum]. Oxidation of lovastatin to 6-beta-hydroxy-lovastatin in hepatocytes, encoded by Cyp3a41a.
- Proton [endoplasmic_reticulum] + lovastatin lactone form [endoplasmic_reticulum] + Nicotinamide Adenine Dinucleotide Phosphate - Reduced [endoplasmic_reticulum] + Oxygen [endoplasmic_reticulum] + 0.13059 prot_D3Z707 [cytoplasm] → 6'-exomethylene-lovastatin lactone form [endoplasmic_reticulum] + 2 Water [endoplasmic_reticulum] + Nicotinamide Adenine Dinucleotide Phosphate [endoplasmic_reticulum]. Oxidation of lovastatin to 6-exomethylene-lovastatin in hepatocytes, encoded by Cyp3a25.
- Proton [endoplasmic_reticulum] + lovastatin lactone form [endoplasmic_reticulum] + Nicotinamide Adenine Dinucleotide Phosphate - Reduced [endoplasmic_reticulum] + Oxygen [endoplasmic_reticulum] + 0.127608 prot_P56655 [cytoplasm] → 6'-exomethylene-lovastatin lactone form [endoplasmic_reticulum] + 2 Water [endoplasmic_reticulum] + Nicotinamide Adenine Dinucleotide Phosphate [endoplasmic_reticulum]. Oxidation of lovastatin to 6-exomethylene-lovastatin in hepatocytes, encoded by Cyp2c38.
- Proton [endoplasmic_reticulum] + lovastatin lactone form [endoplasmic_reticulum] + Nicotinamide Adenine Dinucleotide Phosphate - Reduced [endoplasmic_reticulum] + Oxygen [endoplasmic_reticulum] + 0.126443 prot_Q64458 [cytoplasm] → 6'-exomethylene-lovastatin lactone form [endoplasmic_reticulum] + 2 Water [endoplasmic_reticulum] + Nicotinamide Adenine Dinucleotide Phosphate [endoplasmic_reticulum]. Oxidation of lovastatin to 6-exomethylene-lovastatin in hepatocytes, encoded by Cyp2c29.
- Proton [endoplasmic_reticulum] + lovastatin lactone form [endoplasmic_reticulum] + Nicotinamide Adenine Dinucleotide Phosphate - Reduced [endoplasmic_reticulum] + Oxygen [endoplasmic_reticulum] + 0.126695 prot_P56656 [cytoplasm] → 6'-exomethylene-lovastatin lactone form [endoplasmic_reticulum] + 2 Water [endoplasmic_reticulum] + Nicotinamide Adenine Dinucleotide Phosphate [endoplasmic_reticulum]. Oxidation of lovastatin to 6-exomethylene-lovastatin in hepatocytes, encoded by Cyp2c39.
- Proton [endoplasmic_reticulum] + lovastatin lactone form [endoplasmic_reticulum] + Nicotinamide Adenine Dinucleotide Phosphate - Reduced [endoplasmic_reticulum] + Oxygen [endoplasmic_reticulum] + 0.526455 prot_Q3UW87 [cytoplasm] → 6'-exomethylene-lovastatin lactone form [endoplasmic_reticulum] + 2 Water [endoplasmic_reticulum] + Nicotinamide Adenine Dinucleotide Phosphate [endoplasmic_reticulum]. Oxidation of lovastatin to 6-exomethylene-lovastatin in hepatocytes, encoded by Cyp3a13.
- Proton [endoplasmic_reticulum] + lovastatin lactone form [endoplasmic_reticulum] + Nicotinamide Adenine Dinucleotide Phosphate - Reduced [endoplasmic_reticulum] + Oxygen [endoplasmic_reticulum] + 0.357375 prot_Q2KHL4 [cytoplasm] → 6'-exomethylene-lovastatin lactone form [endoplasmic_reticulum] + 2 Water [endoplasmic_reticulum] + Nicotinamide Adenine Dinucleotide Phosphate [endoplasmic_reticulum]. Oxidation of lovastatin to 6-exomethylene-lovastatin in hepatocytes, encoded by Cyp3a16.
- Proton [endoplasmic_reticulum] + lovastatin lactone form [endoplasmic_reticulum] + Nicotinamide Adenine Dinucleotide Phosphate - Reduced [endoplasmic_reticulum] + Oxygen [endoplasmic_reticulum] + 3.34191 prot_Q9EQW4 [cytoplasm] → 6'-exomethylene-lovastatin lactone form [endoplasmic_reticulum] + 2 Water [endoplasmic_reticulum] + Nicotinamide Adenine Dinucleotide Phosphate [endoplasmic_reticulum]. Oxidation of lovastatin to 6-exomethylene-lovastatin in hepatocytes, encoded by Cyp3a44.
- Proton [endoplasmic_reticulum] + lovastatin lactone form [endoplasmic_reticulum] + Nicotinamide Adenine Dinucleotide Phosphate - Reduced [endoplasmic_reticulum] + Oxygen [endoplasmic_reticulum] + 0.304686 prot_Q3UEN8 [cytoplasm] → 6'-exomethylene-lovastatin lactone form [endoplasmic_reticulum] + 2 Water [endoplasmic_reticulum] + Nicotinamide Adenine Dinucleotide Phosphate [endoplasmic_reticulum]. Oxidation of lovastatin to 6-exomethylene-lovastatin in hepatocytes, encoded by Cyp3a11.
- Proton [endoplasmic_reticulum] + lovastatin lactone form [endoplasmic_reticulum] + Nicotinamide Adenine Dinucleotide Phosphate - Reduced [endoplasmic_reticulum] + Oxygen [endoplasmic_reticulum] + 0.228801 prot_A0A0G2JE14 [cytoplasm] → 6'-exomethylene-lovastatin lactone form [endoplasmic_reticulum] + 2 Water [endoplasmic_reticulum] + Nicotinamide Adenine Dinucleotide Phosphate [endoplasmic_reticulum]. Oxidation of lovastatin to 6-exomethylene-lovastatin in hepatocytes, encoded by Cyp3a59.
- Proton [endoplasmic_reticulum] + lovastatin lactone form [endoplasmic_reticulum] + Nicotinamide Adenine Dinucleotide Phosphate - Reduced [endoplasmic_reticulum] + Oxygen [endoplasmic_reticulum] + 1.23229 prot_D3YYZ0 [cytoplasm] → 6'-exomethylene-lovastatin lactone form [endoplasmic_reticulum] + 2 Water [endoplasmic_reticulum] + Nicotinamide Adenine Dinucleotide Phosphate [endoplasmic_reticulum]. Oxidation of lovastatin to 6-exomethylene-lovastatin in hepatocytes, encoded by Cyp3a57.
- Proton [endoplasmic_reticulum] + lovastatin lactone form [endoplasmic_reticulum] + Nicotinamide Adenine Dinucleotide Phosphate - Reduced [endoplasmic_reticulum] + Oxygen [endoplasmic_reticulum] + 0.224103 prot_Q9JMA7 [cytoplasm] → 6'-exomethylene-lovastatin lactone form [endoplasmic_reticulum] + 2 Water [endoplasmic_reticulum] + Nicotinamide Adenine Dinucleotide Phosphate [endoplasmic_reticulum]. Oxidation of lovastatin to 6-exomethylene-lovastatin in hepatocytes, encoded by Cyp3a41b.
- Proton [endoplasmic_reticulum] + lovastatin lactone form [endoplasmic_reticulum] + Nicotinamide Adenine Dinucleotide Phosphate - Reduced [endoplasmic_reticulum] + Oxygen [endoplasmic_reticulum] + 0.131597 prot_Q9JMA7 [cytoplasm] → 6'-exomethylene-lovastatin lactone form [endoplasmic_reticulum] + 2 Water [endoplasmic_reticulum] + Nicotinamide Adenine Dinucleotide Phosphate [endoplasmic_reticulum]. Oxidation of lovastatin to 6-exomethylene-lovastatin in hepatocytes, encoded by Cyp3a41a.
- lovastatin lactone form [endoplasmic_reticulum] → lovastatin lactone form [cytoplasm]. LVSTitr (reversible), no gene assigned.
- lovastatin lactone form [cytoplasm] → lovastatin lactone form [extracellular]. Uptake of lovastatin by enterocytes (reversible), no gene assigned.
- Midazolam [endoplasmic_reticulum] + 0.915963 prot_standard [cytoplasm] + Uridine-5'-Diphosphate-Glucuronate [endoplasmic_reticulum] → Midazolam-glucuronide [endoplasmic_reticulum] + Uridine Diphosphate [endoplasmic_reticulum]. MDZGLChr, no gene assigned.
- Midazolam-glucuronide [endoplasmic_reticulum] → Midazolam-glucuronide [cytoplasm]. MDZGLCitr, no gene assigned.
- Midazolam-glucuronide [cytoplasm] → Midazolam-glucuronide [endoplasmic_reticulum]. MDZGLCitr (reversible), no gene assigned.
- Midazolam-glucuronide [cytoplasm] → Midazolam-glucuronide [extracellular]. Efflux of midazolam-glucuronide into hepatic vein, no gene assigned.
- Midazolam-glucuronide [extracellular] → Midazolam-glucuronide [cytoplasm]. Efflux of midazolam-glucuronide into hepatic vein (reversible), no gene assigned.
- Midazolam [cytoplasm] → Midazolam [endoplasmic_reticulum]. MDZitr, no gene assigned.
- Midazolam [endoplasmic_reticulum] → Midazolam [cytoplasm]. MDZitr (reversible), no gene assigned.
- Midazolam [cytoplasm] → Midazolam [extracellular]. Uptake of midazolam by enterocytes (reversible), no gene assigned.
- Midazolam [extracellular] → Midazolam [cytoplasm]. Uptake of midazolam by enterocytes, no gene assigned.
- Adenosine Triphosphate [cytoplasm] + Water [cytoplasm] + Midazolam [cytoplasm] + 1177.04 prot_A0A0G2JF49 [cytoplasm] → Adenosine Diphosphate [cytoplasm] + Proton [cytoplasm] + Midazolam [extracellular] + Orthophosphate [cytoplasm]. Efflux of midazolam by P-gp from the enterocytes into lumen, encoded by Abcb1b.
- Nitropyridine metabolite of nifedipine [cytoplasm] → Nitropyridine metabolite of nifedipine [endoplasmic_reticulum]. NFDNPYitr, no gene assigned.
- Nitropyridine metabolite of nifedipine [endoplasmic_reticulum] → Nitropyridine metabolite of nifedipine [cytoplasm]. NFDNPYitr (reversible), no gene assigned.
- Nitropyridine metabolite of nifedipine [cytoplasm] → Nitropyridine metabolite of nifedipine [extracellular]. Exit of nitropyridine metabolite of nifedipine into portal vein, no gene assigned.
- Nitropyridine metabolite of nifedipine [extracellular] → Nitropyridine metabolite of nifedipine [cytoplasm]. Exit of nitropyridine metabolite of nifedipine into portal vein (reversible), no gene assigned.
- Nicotinamide Adenine Dinucleotide Phosphate + Nifedipine + 0.915963 prot_standard → Proton + Nicotinamide Adenine Dinucleotide Phosphate - Reduced + Nitropyridine metabolite of nifedipine in the cytoplasm. Oxidation of nifepine to nitropyridine metabolite in hepatocytes, no gene assigned.
- Nifedipine [extracellular] → Nifedipine [cytoplasm]. Uptake of nifedipine into enterocytes, no gene assigned.
- Nifedipine [cytoplasm] → Nifedipine [extracellular]. Uptake of nifedipine into enterocytes (reversible), no gene assigned.
- 3'-Phosphoadenylyl Sulfate [endoplasmic_reticulum] → 3'-Phosphoadenylyl Sulfate [cytoplasm]. PAPSitr, no gene assigned.
- 3'-Phosphoadenylyl Sulfate [cytoplasm] → 3'-Phosphoadenylyl Sulfate [endoplasmic_reticulum]. PAPSitr (reversible), no gene assigned.
- 3'-Phosphoadenylyl Sulfate + 0.915963 prot_standard + thiomethyl-conjugate-acetaminophen → Proton + Adenosine 3,5-Bismonophosphate + sulphate-conjugate of thiomethyl-acetaminophen in the cytoplasm. Sulphation of thiomethyl-acetaminophen conjugate in hepatocytes, no gene assigned.
- Adenosine Triphosphate [cytoplasm] + Water [cytoplasm] + sulphate-conjugate of thiomethyl-acetaminophen [cytoplasm] → Adenosine Diphosphate [cytoplasm] + Proton [cytoplasm] + Orthophosphate [cytoplasm] + sulphate-conjugate of thiomethyl-acetaminophen [extracellular]. Efflux of sulphate-thiomethyl-acetaminophen conjugate into hepatic vein, no gene assigned.
- 3'-Phosphoadenylyl Sulfate + 0.915963 prot_standard + thiomethyl-sulphoxide-conjugate-acetaminophen → Proton + Adenosine 3,5-Bismonophosphate + thiomethyl-sulphoxide-acetaminophen-sulphate in the cytoplasm. Sulphation of thiomethyl-sulphoxide-conjugate of acetaminophen in hepatocytes, no gene assigned.
- Adenosine Triphosphate [cytoplasm] + Water [cytoplasm] + thiomethyl-sulphoxide-acetaminophen-sulphate [cytoplasm] → Adenosine Diphosphate [cytoplasm] + Proton [cytoplasm] + Orthophosphate [cytoplasm] + thiomethyl-sulphoxide-acetaminophen-sulphate [extracellular]. Efflux of thiomethyl-sulphoxide-acetaminophen-sulphate into hepatic vein, no gene assigned.
- des-isoproylpropionic-acid-fluvastatin-CoA [peroxisome] → des-isoproylpropionic-acid-fluvastatin-CoA [cytoplasm]. PROFVSCOAitx, no gene assigned.
- des-isoproylpropionic-acid-fluvastatin-CoA [cytoplasm] → des-isoproylpropionic-acid-fluvastatin-CoA [peroxisome]. PROFVSCOAitx (reversible), no gene assigned.
- Tacrolimus [extracellular] → Tacrolimus [cytoplasm]. Uptake of tacrolimus by enterocytes, no gene assigned.
- Tacrolimus [cytoplasm] → Tacrolimus [extracellular]. Uptake of tacrolimus by enterocytes (reversible), no gene assigned.
- Tacrolimus [cytoplasm] → Tacrolimus [endoplasmic_reticulum]. TACRitr, no gene assigned.
- Tacrolimus [endoplasmic_reticulum] → Tacrolimus [cytoplasm]. TACRitr (reversible), no gene assigned.
- Adenosine Triphosphate [cytoplasm] + Water [cytoplasm] + 122.561 prot_A0A0G2JF49 [cytoplasm] + Tacrolimus [cytoplasm] → Adenosine Diphosphate [cytoplasm] + Proton [cytoplasm] + Orthophosphate [cytoplasm] + Tacrolimus [extracellular]. Efflux of tacrolimus into intestinal lumen by P-gp, encoded by Abcb1b.
- Proton [endoplasmic_reticulum] + Nicotinamide Adenine Dinucleotide Phosphate - Reduced [endoplasmic_reticulum] + Oxygen [endoplasmic_reticulum] + 0.915963 prot_standard [cytoplasm] + thiomethyl-conjugate-acetaminophen [endoplasmic_reticulum] → Water [endoplasmic_reticulum] + Nicotinamide Adenine Dinucleotide Phosphate [endoplasmic_reticulum] + thiomethyl-sulphoxide-conjugate-acetaminophen [endoplasmic_reticulum]. Formation of thiomethyl-sulphoxide-conjugate of acetaminophen in hepatocytes, no gene assigned.
- thiomethyl-sulphoxide-conjugate-acetaminophen [endoplasmic_reticulum] → thiomethyl-sulphoxide-conjugate-acetaminophen [cytoplasm]. THSACMPitr, no gene assigned.
- thiomethyl-sulphoxide-conjugate-acetaminophen [cytoplasm] → thiomethyl-sulphoxide-conjugate-acetaminophen [endoplasmic_reticulum]. THSACMPitr (reversible), no gene assigned.
- 0.915963 prot_standard [cytoplasm] + thiomethyl-sulphoxide-conjugate-acetaminophen [endoplasmic_reticulum] + Uridine-5'-Diphosphate-Glucuronate [endoplasmic_reticulum] → Proton [endoplasmic_reticulum] + thiomethyl-sulphoxide-acetaminophen-glucuronide [endoplasmic_reticulum] + Uridine Diphosphate [endoplasmic_reticulum]. Glucuronidation of thiomethyl-sulphoxide-conjugate of acetaminophen in hepatocytes, no gene assigned.
- thiomethyl-sulphoxide-acetaminophen-glucuronide [endoplasmic_reticulum] → thiomethyl-sulphoxide-acetaminophen-glucuronide [cytoplasm]. TSACMGLUCitr (reversible), no gene assigned.
- Adenosine Triphosphate [cytoplasm] + Water [cytoplasm] + thiomethyl-sulphoxide-acetaminophen-glucuronide [cytoplasm] → Adenosine Diphosphate [cytoplasm] + Proton [cytoplasm] + Orthophosphate [cytoplasm] + thiomethyl-sulphoxide-acetaminophen-glucuronide [extracellular]. Efflux of thiomethyl-sulphoxide-acetaminophen-glucuronide into hepatic vein, no gene assigned.
- thiomethyl-sulphoxide-acetaminophen-glucuronide [cytoplasm] → thiomethyl-sulphoxide-acetaminophen-glucuronide [endoplasmic_reticulum]. TSACMGLUCitr, no gene assigned.
- thiomethyl-conjugate-acetaminophen [endoplasmic_reticulum] → thiomethyl-conjugate-acetaminophen [cytoplasm]. TMACMPitr, no gene assigned.
- thiomethyl-conjugate-acetaminophen [cytoplasm] → thiomethyl-conjugate-acetaminophen [endoplasmic_reticulum]. TMACMPitr (reversible), no gene assigned.

Subsystem: Drug metabolism